SRR9220731.asm1 (Gibbons-Lab/2021_microbiome_course_data): Carbohydrates and related molecules
Organism: an organism or community that the file does not name
9 reactions and 5 genes.
The model file names no subsystems; reactions are grouped by the subsystem or pathway that their identifiers have in BiGG, VMH, KEGG or MetaCyc, so a group may be only a fragment of its pathway.

1. Aldehyde dehydrogenase  propanal  NAD (ALDD3)
   H2O + NAD+ + Propanal → 2 H+ + NADH + Propionate (n-C3:0)  (cytosol)
   Genes: k141_64_131
   MetaNetX MNXR95751

2. Aldehyde dehydrogenase  aminoacetaldehyde  NAD (ALDD31_1)
   Aminoacetaldehyde C2H5NO + H2O + NAD+ → Glycine + 2 H+ + NADH  (cytosol)
   Genes: k141_64_131
   MetaNetX MNXR95752

3. Aldehyde dehydrogenase  methylmalonate semialdehyde  NAD (ALDD4x)
   H2O + S Methylmalonate semialdehyde + NAD+ → 2 H+ + Methylmalonate + NADH  (cytosol)
   Genes: k141_64_131
   MetaNetX MNXR95756

4. Aldehyde dehydrogenase  hexanal  NAD (ALDD6), EC 1.2.1.3, 1.2.1.36, 1.2.1.48, 1.2.1.5
   H2O + Hexanal + NAD+ → 2 H+ + Hexanoate (n-C6:0) + NADH  (cytosol)
   Genes: k141_64_131
   MetaNetX MNXR95758

5. Arabinose reductase (ARABRr), EC 1.1.1.2, 1.1.1.21
   L-Arabinose + H+ + NADPH ⇌ L Arabinitol + NADP+  (cytosol)
   Genes: k141_58_55
   MetaNetX MNXR95911

6. Alpha N arabinofuranosidase (LAAF)
   Alpha L Arabinan + 3 H2O → 3 L-Arabinose  (extracellular space)
   Genes: k141_23_71
   MetaNetX MNXR100955

7. Methyl cis aconitase (MCA)
   2-Methylcitrate ⇌ Methylisocitrate  (cytosol)
   MetaNetX MNXR95385

8. Maltodextrin glucosidase  dextrin (MLTG6)
   Dextrin + 2 H2O → 2 D-Glucose  (cytosol)
   Genes: k141_19_21
   MetaNetX MNXR101624

9. Tartrate decarboxylase (TARTDC), EC 4.1.1.73
   H+ + L-tartrate → CO2 + (R)-Glycerate  (cytosol)
   Genes: k141_26_23
   Rhea 13317, 13318; KEGG R01751; MetaNetX MNXR104719